Cysteine Metabolism in an organism or community that the file does not name
Subsystem of MacDonald2011_GeneticMetabolicDeterminants_BuchnereAphidicola (Fxe/biomodels), a genome-scale metabolic model of an organism or community that the file does not name. It holds 7 reactions.
The model file names no subsystems; reactions are grouped by the subsystem or pathway that their identifiers have in BiGG, VMH, KEGG or MetaCyc, so a group may be only a fragment of its pathway.

reaction | equation | compartment | EC | gene rule | PMID
serine O-acetyltransferase | accoa + ser-L <-> acser + coa | _c_ | 2.3.1.30 | - | -
cysteine synthase | acser + h2s -> ac + cys-L + h | _c_ | 2.5.1.47, 2.5.1.65 | - | -
Sulfate adenyltransferase | atp + gtp + h2o + so4 -> aps + gdp + pi + ppi | _c_ | 2.7.7.4 | - | -
adenylyl-sulfate kinase | aps + atp -> adp + h + paps | _c_ | 2.7.1.25 | - | -
phosphoadenylyl-sulfate reductase (thioredoxin) | paps + trdrd -> 2 h + pap + so3 + trdox | _c_ | 1.8.4.8 | - | -
3',5'-bisphosphate nucleotidase | h2o + pap -> amp + pi | _c_ | 3.1.3.7, 3.1.3.97 | - | -
sulfite reductase (NADPH2) | 5 h + 3 nadph + so3 <-> 3 h2o + h2s + 3 nadp | _c_ | 1.8.1.2 | - | -